Glycolysis / Gluconeogenesis in Escherichia coli (genome 562.11479)
Subsystem of BiGGr 562_11479, a genome-scale metabolic model of Escherichia coli (genome 562.11479). It holds 18 reactions and 32 genes.
The model file names no subsystems; reactions are grouped by the subsystem or pathway that their identifiers have in BiGG, VMH, KEGG or MetaCyc, so a group may be only a fragment of its pathway.

- D-glucopyranose 1-phosphate(2-) + H2O -> D-glucopyranose + phosphate in the cytosol. Glucose-1-phosphatase (EC 3.1.3.10), encoded by FHEAKKOM_03962 or FHEAKKOM_02147 or FHEAKKOM_02359.
- ATP(4-) + D-glucopyranose -> ADP(3-) + D-glucopyranose 6-phosphate(2-) + hydron in the cytosol. hexokinase (D-glucose:ATP) (EC 2.7.1.1, 2.7.1.2), encoded by FHEAKKOM_03872.
- ADP(3-) + hydron + phosphonatoenolpyruvate -> ATP(4-) + pyruvate in the cytosol. pyruvate kinase (EC 2.7.1.40), encoded by FHEAKKOM_04552 or FHEAKKOM_04729.
- ATP(4-) + D-glucopyranose 1-phosphate(2-) + hydron -> ADP alpha-D-glucoside(2-) + diphosphate(3-) in the cytosol. glucose-1-phosphate adenylyltransferase (EC 2.7.7.27), encoded by FHEAKKOM_02649.
- ATP(4-) + H2O + pyruvate -> adenosine 5'-monophosphate(2-) + 2 hydron + phosphonatoenolpyruvate + phosphate in the cytosol. phosphoenolpyruvate synthase (EC 2.7.9.2), encoded by FHEAKKOM_04702.
- glyceraldehyde 3-phosphate(2-) + NAD(1-) + phosphate <-> 3-phosphonato-D-glyceroyl phosphate(4-) + hydron + NADH(2-) in the cytosol. glyceraldehyde-3-phosphate dehydrogenase (EC 1.2.1.12, 1.2.1.59), encoded by FHEAKKOM_04631 or FHEAKKOM_05027.
- 3-phosphonato-D-glycerate(3-) + ATP(4-) <-> 3-phosphonato-D-glyceroyl phosphate(4-) + ADP(3-) in the cytosol. phosphoglycerate kinase (EC 2.7.2.3), encoded by FHEAKKOM_03298.
- 2-phosphonato-D-glycerate(3-) <-> H2O + phosphonatoenolpyruvate in the cytosol. enolase (EC 4.2.1.11), encoded by FHEAKKOM_03463.
- ATP(4-) + beta-D-fructofuranose 6-phosphate(2-) -> ADP(3-) + beta-D-fructofuranose 1,6-bisphosphate(4-) + hydron in the cytosol. phosphofructokinase (EC 2.7.1.11), encoded by FHEAKKOM_02111 or FHEAKKOM_04681.
- beta-D-fructofuranose 1,6-bisphosphate(4-) + H2O -> beta-D-fructofuranose 6-phosphate(2-) + phosphate in the cytosol. fructose-bisphosphatase (EC 3.1.3.11), encoded by FHEAKKOM_01720 or FHEAKKOM_02102 or FHEAKKOM_03289 or FHEAKKOM_02359.
- D-glucopyranose 6-phosphate(2-) <-> beta-D-fructofuranose 6-phosphate(2-) in the cytosol. glucose-6-phosphate isomerase (EC 5.3.1.9), encoded by FHEAKKOM_01992.
- beta-D-fructofuranose 6-phosphate(2-) <-> dihydroxyacetone + glyceraldehyde 3-phosphate(2-) in the cytosol. fructose 6-phosphate aldolase (EC 4.1.2), encoded by FHEAKKOM_00596 or FHEAKKOM_02076.
- beta-D-fructofuranose 1,6-bisphosphate(4-) <-> glycerone phosphate(2-) + glyceraldehyde 3-phosphate(2-) in the cytosol. fructose-bisphosphate aldolase (EC 4.1.2.13), encoded by FHEAKKOM_03299 or FHEAKKOM_04131.
- glycerone phosphate(2-) <-> glyceraldehyde 3-phosphate(2-) in the cytosol. triose-phosphate isomerase (EC 5.3.1.1), encoded by FHEAKKOM_02108.
- coenzyme A(4-) + NAD(1-) + pyruvate -> acetyl-CoA(4-) + CO2 + NADH(2-) in the cytosol. pyruvate dehydrogenase (EC 1.2.1, 1.2.1.51, 1.2.4.1), encoded by FHEAKKOM_01321 and FHEAKKOM_01320 and FHEAKKOM_01322.
- D-glucopyranose 6-phosphate(2-) + H2O -> D-glucopyranose + phosphate in the cytosol. glucose-6-phosphate phosphatase (EC 3.1.3.58, 3.1.3.9), encoded by FHEAKKOM_00599 or FHEAKKOM_02203 or FHEAKKOM_03962.
- D-glucopyranose 1-phosphate(2-) + H2O -> D-glucopyranose + phosphate in the periplasm. Glucose-1-phosphatase (EC 3.1.3.10), encoded by FHEAKKOM_00411 or FHEAKKOM_01023.
- 2-phosphonato-D-glycerate(3-) <-> 3-phosphonato-D-glycerate(3-) in the cytosol. phosphoglycerate mutase (EC 5.4.2.1, 5.4.2.11, 5.4.2.12), encoded by FHEAKKOM_00671 or FHEAKKOM_02452.